Propanoate metabolism in Streptococcus agalactiae STIR CD 14
Subsystem of AGORA2 Streptococcus agalactiae STIR CD 14, a genome-scale metabolic model of Streptococcus agalactiae STIR CD 14, version 2.01. It holds 9 reactions and 16 genes.

reaction | equation | compartment | EC | gene rule | PMID
2-Hydroxybutyrate:NAD+ Oxidoreductase | 2-Hydroxybutyrate + NAD+ ⇌ 2-Oxobutanoate + H+ + NADH | cytosol | 1.1.1.27 | SAG0124_RS118985 or SAG0124_RS116420 or WP_000197055.1 or QOR44_RS04470 [WP_000127487.1] | -
2-Oxobutanoate formate lyase | 2-Oxobutanoate + CoA → Formate + Propanoyl-CoA | cytosol | 2.3.1.54 | SAG0124_RS119085 or SAG0124_RS113130 | -
Propanoyl-CoA:acetyl-CoA C-acyltransferase | choloyl-CoA(4-) + Propanoyl-CoA ⇌ 3alpha,7alpha,12alpha-trihydroxy-24-oxo-5beta-cholestan-26-oyl-CoA(4-) + CoA | cytosol | - | WP_000136503.1 | -
Phosphate acetyltransferase | phosphate + Propanoyl-CoA → CoA + Propanoyl phosphate | cytosol | 2.3.1.8 | WP_032455489.1 or SAG0124_RS120350 | -
Propionate kinase | ADP + Propanoyl phosphate ⇌ ATP + Propionate | cytosol | 2.7.2.1 | WP_000047534.1 or SAG0124_RS111115 | -
S 2 Methyl 3 oxopropanoyl CoA pyruvate carboxyltransferase | (S)-methylmalonyl-CoA(5-) + Pyruvate ⇌ Oxaloacetate + Propanoyl-CoA | cytosol | - | SAG0124_RS120560 or WP_001016473.1 | -
Malonyl CoA pyruvate carboxytransferase | Malonyl-CoA + Pyruvate ⇌ Acetyl-CoA + Oxaloacetate | cytosol | - | WP_001016473.1 or SAG0124_RS120560 | -
Acetoacetyl Coenzyme A:Acetate Coa-Transferase | Acetoacetate + ATP + CoA → Acetoacetyl-CoA + AMP + Diphosphate | cytosol | 6.2.1.16 | unknown gene and (SAG0124_RS114485 or WP_000894037.1) | -
ATP:branched-chain-fatty-acid 1-phosphotransferase | ATP + H+ + Isobutyrate, 2-Methylpropanoate ⇌ 2-Methylpropanoyl phosphate + ADP | cytosol | - | QOR44_RS01920 [WP_000869695.1] | -

Genes: SAG0124_RS118985, SAG0124_RS116420, WP_000197055.1, QOR44_RS04470, SAG0124_RS114485, WP_000894037.1, QOR44_RS01920, WP_001016473.1, SAG0124_RS120560, SAG0124_RS119085, SAG0124_RS113130, WP_000047534.1, SAG0124_RS111115, WP_000136503.1, WP_032455489.1, SAG0124_RS120350